A KEGG organism pathway
Organism: Bifidobacterium breve 12L (Prokaryotes > Bacteria > Actinomycetota > Bifidobacterium) (part 1 of 4)
The steps and any description are KEGG's general ones. This genome's genes are matched to them by orthology.

Reaction sequence 1
1. Acetyl-[acyl-carrier protein] + Malonyl-[acyl-carrier protein] <=> Acetoacetyl-[acp]. Acetyl-[acyl-carrier protein] + Malonyl-[acyl-carrier protein] <=> Acetoacetyl-[acp] + CO2 + Acyl-carrier protein (R04355, EC 2.3.1.-). Catalysed by fatty acid synthase, bacteria type: B12L_1649.
2. Acetoacetyl-[acp] <=> (3R)-3-Hydroxybutanoyl-[acyl-carrier protein]. (3R)-3-Hydroxybutanoyl-[acyl-carrier protein] + NADP+ <=> Acetoacetyl-[acp] + NADPH + H+ (R04533, EC 1.1.1.100, 2.3.1.-). Catalysed by 3-oxoacyl-[acyl-carrier protein] reductase: B12L_0121; fatty acid synthase, bacteria type: B12L_1649.
3. (3R)-3-Hydroxybutanoyl-[acyl-carrier protein] <=> But-2-enoyl-[acyl-carrier protein]. (3R)-3-Hydroxybutanoyl-[acyl-carrier protein] <=> But-2-enoyl-[acyl-carrier protein] + H2O (R04428, EC 2.3.1.-). Catalysed by fatty acid synthase, bacteria type: B12L_1649.
4. But-2-enoyl-[acyl-carrier protein] <=> Butyryl-[acp]. Butyryl-[acp] + NAD+ <=> But-2-enoyl-[acyl-carrier protein] + NADH + H+ (R04429, EC 2.3.1.-). Catalysed by fatty acid synthase, bacteria type: B12L_1649.
5. Butyryl-[acp] + Malonyl-[acyl-carrier protein] <=> 3-Oxohexanoyl-[acp]. Butyryl-[acp] + Malonyl-[acyl-carrier protein] <=> 3-Oxohexanoyl-[acp] + CO2 + Acyl-carrier protein (R04952, EC 2.3.1.-). Catalysed by fatty acid synthase, bacteria type: B12L_1649.
6. 3-Oxohexanoyl-[acp] <=> (3R)-3-Hydroxyhexanoyl-[acyl-carrier protein]. (3R)-3-Hydroxyhexanoyl-[acyl-carrier protein] + NADP+ <=> 3-Oxohexanoyl-[acp] + NADPH + H+ (R04953, EC 1.1.1.100, 2.3.1.-). Catalysed by 3-oxoacyl-[acyl-carrier protein] reductase: B12L_0121; fatty acid synthase, bacteria type: B12L_1649.
7. (3R)-3-Hydroxyhexanoyl-[acyl-carrier protein] <=> trans-Hex-2-enoyl-[acp]. (3R)-3-Hydroxyhexanoyl-[acyl-carrier protein] <=> trans-Hex-2-enoyl-[acp] + H2O (R04954, EC 2.3.1.-). Catalysed by fatty acid synthase, bacteria type: B12L_1649.
8. trans-Hex-2-enoyl-[acp] <=> Hexanoyl-[acp]. Hexanoyl-[acp] + NAD+ <=> trans-Hex-2-enoyl-[acp] + NADH + H+ (R04955, EC 2.3.1.-). Catalysed by fatty acid synthase, bacteria type: B12L_1649.
9. Hexanoyl-[acp] + Malonyl-[acyl-carrier protein] <=> 3-Oxooctanoyl-[acp]. Hexanoyl-[acp] + Malonyl-[acyl-carrier protein] <=> 3-Oxooctanoyl-[acp] + CO2 + Acyl-carrier protein (R04957, EC 2.3.1.-). Catalysed by fatty acid synthase, bacteria type: B12L_1649.
10. 3-Oxooctanoyl-[acp] <=> (3R)-3-Hydroxyoctanoyl-[acyl-carrier protein]. (3R)-3-Hydroxyoctanoyl-[acyl-carrier protein] + NADP+ <=> 3-Oxooctanoyl-[acp] + NADPH + H+ (R04536, EC 1.1.1.100, 2.3.1.-). Catalysed by 3-oxoacyl-[acyl-carrier protein] reductase: B12L_0121; fatty acid synthase, bacteria type: B12L_1649.
11. (3R)-3-Hydroxyoctanoyl-[acyl-carrier protein] <=> trans-Oct-2-enoyl-[acp]. (3R)-3-Hydroxyoctanoyl-[acyl-carrier protein] <=> trans-Oct-2-enoyl-[acp] + H2O (R04537, EC 2.3.1.-). Catalysed by fatty acid synthase, bacteria type: B12L_1649.
12. trans-Oct-2-enoyl-[acp] <=> Octanoyl-[acp]. Octanoyl-[acp] + NAD+ <=> trans-Oct-2-enoyl-[acp] + NADH + H+ (R04958, EC 2.3.1.-). Catalysed by fatty acid synthase, bacteria type: B12L_1649.
13. Octanoyl-[acp] + Malonyl-[acyl-carrier protein] <=> 3-Oxodecanoyl-[acp]. Octanoyl-[acp] + Malonyl-[acyl-carrier protein] <=> 3-Oxodecanoyl-[acp] + CO2 + Acyl-carrier protein (R04960, EC 2.3.1.-). Catalysed by fatty acid synthase, bacteria type: B12L_1649.
14. 3-Oxodecanoyl-[acp] <=> (3R)-3-Hydroxydecanoyl-[acyl-carrier protein]. (3R)-3-Hydroxydecanoyl-[acyl-carrier protein] + NADP+ <=> 3-Oxodecanoyl-[acp] + NADPH (R04534, EC 1.1.1.100, 2.3.1.-). Catalysed by 3-oxoacyl-[acyl-carrier protein] reductase: B12L_0121; fatty acid synthase, bacteria type: B12L_1649.
15. (3R)-3-Hydroxydecanoyl-[acyl-carrier protein] <=> trans-Dec-2-enoyl-[acp]. (3R)-3-Hydroxydecanoyl-[acyl-carrier protein] <=> trans-Dec-2-enoyl-[acp] + H2O (R04535, EC 2.3.1.-). Catalysed by fatty acid synthase, bacteria type: B12L_1649.
16. trans-Dec-2-enoyl-[acp] <=> Decanoyl-[acp]. Decanoyl-[acp] + NAD+ <=> trans-Dec-2-enoyl-[acp] + NADH + H+ (R04961, EC 2.3.1.-). Catalysed by fatty acid synthase, bacteria type: B12L_1649.
17. Decanoyl-[acp] + Malonyl-[acyl-carrier protein] <=> 3-Oxododecanoyl-[acp]. Decanoyl-[acp] + Malonyl-[acyl-carrier protein] <=> 3-Oxododecanoyl-[acp] + CO2 + Acyl-carrier protein (R04963, EC 2.3.1.-). Catalysed by fatty acid synthase, bacteria type: B12L_1649.
18. 3-Oxododecanoyl-[acp] <=> (3R)-3-Hydroxydodecanoyl-[acyl-carrier protein]. (3R)-3-Hydroxydodecanoyl-[acyl-carrier protein] + NADP+ <=> 3-Oxododecanoyl-[acp] + NADPH + H+ (R04964, EC 1.1.1.100, 2.3.1.-). Catalysed by 3-oxoacyl-[acyl-carrier protein] reductase: B12L_0121; fatty acid synthase, bacteria type: B12L_1649.
19. (3R)-3-Hydroxydodecanoyl-[acyl-carrier protein] <=> trans-Dodec-2-enoyl-[acp]. (3R)-3-Hydroxydodecanoyl-[acyl-carrier protein] <=> trans-Dodec-2-enoyl-[acp] + H2O (R04965, EC 2.3.1.-). Catalysed by fatty acid synthase, bacteria type: B12L_1649.
20. trans-Dodec-2-enoyl-[acp] <=> Dodecanoyl-[acyl-carrier protein]. Dodecanoyl-[acyl-carrier protein] + NAD+ <=> trans-Dodec-2-enoyl-[acp] + NADH + H+ (R04724, EC 2.3.1.-). Catalysed by fatty acid synthase, bacteria type: B12L_1649.
21. Dodecanoyl-[acyl-carrier protein] + Malonyl-[acyl-carrier protein] <=> 3-Oxotetradecanoyl-[acp]. Dodecanoyl-[acyl-carrier protein] + Malonyl-[acyl-carrier protein] <=> 3-Oxotetradecanoyl-[acp] + CO2 + Acyl-carrier protein (R04726, EC 2.3.1.-). Catalysed by fatty acid synthase, bacteria type: B12L_1649.
22. 3-Oxotetradecanoyl-[acp] <=> (3R)-3-Hydroxytetradecanoyl-[acyl-carrier protein]. (3R)-3-Hydroxytetradecanoyl-[acyl-carrier protein] + NADP+ <=> 3-Oxotetradecanoyl-[acp] + NADPH + H+ (R04566, EC 1.1.1.100, 2.3.1.-). Catalysed by 3-oxoacyl-[acyl-carrier protein] reductase: B12L_0121; fatty acid synthase, bacteria type: B12L_1649.
23. (3R)-3-Hydroxytetradecanoyl-[acyl-carrier protein] <=> trans-Tetradec-2-enoyl-[acp]. (3R)-3-Hydroxytetradecanoyl-[acyl-carrier protein] <=> trans-Tetradec-2-enoyl-[acp] + H2O (R04568, EC 2.3.1.-). Catalysed by fatty acid synthase, bacteria type: B12L_1649.
24. trans-Tetradec-2-enoyl-[acp] <=> Tetradecanoyl-[acp]. Tetradecanoyl-[acp] + NAD+ <=> trans-Tetradec-2-enoyl-[acp] + NADH + H+ (R04966, EC 2.3.1.-). Catalysed by fatty acid synthase, bacteria type: B12L_1649.
25. Tetradecanoyl-[acp] + Malonyl-[acyl-carrier protein] <=> 3-Oxohexadecanoyl-[acp]. Tetradecanoyl-[acp] + Malonyl-[acyl-carrier protein] <=> 3-Oxohexadecanoyl-[acp] + CO2 + Acyl-carrier protein (R04968, EC 2.3.1.-). Catalysed by fatty acid synthase, bacteria type: B12L_1649.
26. 3-Oxohexadecanoyl-[acp] <=> (3R)-3-Hydroxypalmitoyl-[acyl-carrier protein]. (3R)-3-Hydroxypalmitoyl-[acyl-carrier protein] + NADP+ <=> 3-Oxohexadecanoyl-[acp] + NADPH + H+ (R04543, EC 1.1.1.100, 2.3.1.-). Catalysed by 3-oxoacyl-[acyl-carrier protein] reductase: B12L_0121; fatty acid synthase, bacteria type: B12L_1649.
27. (3R)-3-Hydroxypalmitoyl-[acyl-carrier protein] <=> trans-Hexadec-2-enoyl-[acp]. (3R)-3-Hydroxypalmitoyl-[acyl-carrier protein] <=> trans-Hexadec-2-enoyl-[acp] + H2O (R04544, EC 2.3.1.-). Catalysed by fatty acid synthase, bacteria type: B12L_1649.
28. trans-Hexadec-2-enoyl-[acp] <=> Hexadecanoyl-[acp]. Hexadecanoyl-[acp] + NAD+ <=> trans-Hexadec-2-enoyl-[acp] + NADH + H+ (R04969, EC 2.3.1.-). Catalysed by fatty acid synthase, bacteria type: B12L_1649.

Reaction sequence 2
1. beta-D-Glucose 6-phosphate <=> D-Glucono-1,5-lactone 6-phosphate. beta-D-Glucose 6-phosphate + NADP+ <=> D-Glucono-1,5-lactone 6-phosphate + NADPH + H+ (R02736, EC 1.1.1.363, 1.1.1.49). Catalysed by glucose-6-phosphate 1-dehydrogenase: zwf (B12L_0197). Alternatively: beta-D-Glucose 6-phosphate + NAD+ <=> D-Glucono-1,5-lactone 6-phosphate + NADH + H+ (R10907, EC 1.1.1.363). Catalysed by glucose-6-phosphate 1-dehydrogenase: zwf.
2. D-Glucono-1,5-lactone 6-phosphate <=> 6-Phospho-D-gluconate. D-Glucono-1,5-lactone 6-phosphate + H2O <=> 6-Phospho-D-gluconate (R02035, EC 3.1.1.31). Catalysed by 6-phosphogluconolactonase: B12L_0195; 6-phosphogluconolactonase: B12L_0177.
3. 6-Phospho-D-gluconate <=> D-Ribulose 5-phosphate. 6-Phospho-D-gluconate + NADP+ <=> D-Ribulose 5-phosphate + CO2 + NADPH + H+ (R01528, EC 1.1.1.44). Catalysed by 6-phosphogluconate dehydrogenase: gndA (B12L_0194). Alternatively: 6-Phospho-D-gluconate + NAD+ <=> D-Ribulose 5-phosphate + CO2 + NADH + H+ (R10221, EC 1.1.1.343). Catalysed by 6-phosphogluconate dehydrogenase: gndA.
4. D-Ribulose 5-phosphate <=> D-Xylulose 5-phosphate (R01529, EC 5.1.3.1). Catalysed by ribulose-phosphate 3-epimerase: rpe (B12L_0963).
5. From the product of step 3: D-Ribulose 5-phosphate <=> D-Ribose 5-phosphate. D-Ribose 5-phosphate <=> D-Ribulose 5-phosphate (R01056, EC 5.3.1.6). Catalysed by ribose 5-phosphate isomerase A: rpiA (B12L_1528).
6. D-Ribose 5-phosphate + D-Xylulose 5-phosphate <=> Sedoheptulose 7-phosphate + D-Glyceraldehyde 3-phosphate. Sedoheptulose 7-phosphate + D-Glyceraldehyde 3-phosphate <=> D-Ribose 5-phosphate + D-Xylulose 5-phosphate (R01641, EC 2.2.1.1). Catalysed by transketolase: tkt (B12L_0923).
7. Sedoheptulose 7-phosphate + D-Glyceraldehyde 3-phosphate <=> D-Erythrose 4-phosphate + D-Fructose 6-phosphate (R08575, EC 2.2.1.2). Catalysed by transaldolase: tal (B12L_0922).
8. D-Erythrose 4-phosphate + D-Xylulose 5-phosphate <=> D-Fructose 6-phosphate + D-Glyceraldehyde 3-phosphate. D-Fructose 6-phosphate + D-Glyceraldehyde 3-phosphate <=> D-Erythrose 4-phosphate + D-Xylulose 5-phosphate (R01067, EC 2.2.1.1). Catalysed by transketolase: tkt.
9. D-Fructose 6-phosphate <=> alpha-D-Glucose 6-phosphate. alpha-D-Glucose 6-phosphate <=> D-Fructose 6-phosphate (R13199, EC 5.3.1.9). Catalysed by glucose-6-phosphate isomerase: pgi (B12L_0343).
10. alpha-D-Glucose 6-phosphate <=> beta-D-Glucose 6-phosphate (R02739, EC 5.1.3.15, 5.3.1.9). Catalysed by glucose-6-phosphate 1-epimerase: B12L_0782, B12L_1821; glucose-6-phosphate isomerase: pgi.

Reaction sequence 3
1. Pyruvate <=> (S)-2-Acetolactate. (S)-2-Acetolactate + CO2 <=> 2 Pyruvate (R00226, EC 2.2.1.6). Catalysed by acetolactate synthase I/II/III large subunit: B12L_0329; acetolactate synthase I/III small subunit: ilvN (B12L_0328).
2. (S)-2-Acetolactate <=> 3-Hydroxy-3-methyl-2-oxobutanoic acid (R05071, EC 1.1.1.86). Catalysed by ketol-acid reductoisomerase: ilvC (B12L_0100), ilvC (B12L_0101).
3. 3-Hydroxy-3-methyl-2-oxobutanoic acid => (R)-2,3-Dihydroxy-3-methylbutanoate. (R)-2,3-Dihydroxy-3-methylbutanoate + NADP+ <=> 3-Hydroxy-3-methyl-2-oxobutanoic acid + NADPH + H+ (R04440, EC 1.1.1.86). Catalysed by ketol-acid reductoisomerase: ilvC.
  Alternative to steps 2-3: (S)-2-Acetolactate => (R)-2,3-Dihydroxy-3-methylbutanoate. (R)-2,3-Dihydroxy-3-methylbutanoate + NADP+ <=> (S)-2-Acetolactate + NADPH + H+ (R04439, EC 1.1.1.86). Catalysed by ketol-acid reductoisomerase: ilvC.
4. (R)-2,3-Dihydroxy-3-methylbutanoate <=> 3-Methyl-2-oxobutanoic acid. (R)-2,3-Dihydroxy-3-methylbutanoate <=> 3-Methyl-2-oxobutanoic acid + H2O (R04441, EC 4.2.1.9). Catalysed by dihydroxy-acid dehydratase: ilvD (B12L_1338).
5. 3-Methyl-2-oxobutanoic acid <=> L-Valine. L-Valine + 2-Oxoglutarate <=> 3-Methyl-2-oxobutanoic acid + L-Glutamate (R01214, EC 2.6.1.42). Catalysed by branched-chain amino acid aminotransferase: B12L_0858.
6. New starting compound: 2-Oxobutanoate <=> (S)-2-Aceto-2-hydroxybutanoate. Pyruvate + 2-Oxobutanoate <=> (S)-2-Aceto-2-hydroxybutanoate + CO2 (R08648, EC 2.2.1.6). Catalysed by acetolactate synthase I/II/III large subunit: B12L_0329; acetolactate synthase I/III small subunit: ilvN.
7. (S)-2-Aceto-2-hydroxybutanoate <=> (R)-3-Hydroxy-3-methyl-2-oxopentanoate (R05069, EC 1.1.1.86). Catalysed by ketol-acid reductoisomerase: ilvC.
8. (R)-3-Hydroxy-3-methyl-2-oxopentanoate => (R)-2,3-Dihydroxy-3-methylpentanoate. (R)-2,3-Dihydroxy-3-methylpentanoate + NADP+ <=> (R)-3-Hydroxy-3-methyl-2-oxopentanoate + NADPH + H+ (R05068, EC 1.1.1.86). Catalysed by ketol-acid reductoisomerase: ilvC.
9. (R)-2,3-Dihydroxy-3-methylpentanoate <=> (S)-3-Methyl-2-oxopentanoic acid. (R)-2,3-Dihydroxy-3-methylpentanoate <=> (S)-3-Methyl-2-oxopentanoic acid + H2O (R05070, EC 4.2.1.9). Catalysed by dihydroxy-acid dehydratase: ilvD.
10. (S)-3-Methyl-2-oxopentanoic acid <=> L-Isoleucine. L-Isoleucine + 2-Oxoglutarate <=> (S)-3-Methyl-2-oxopentanoic acid + L-Glutamate (R02199, EC 2.6.1.42). Catalysed by branched-chain amino acid aminotransferase: B12L_0858.

Reaction sequence 4
1. 5-Phospho-alpha-D-ribose 1-diphosphate + L-Glutamine <=> 5-Phosphoribosylamine. 5-Phosphoribosylamine + Diphosphate + L-Glutamate <=> L-Glutamine + 5-Phospho-alpha-D-ribose 1-diphosphate + H2O (R01072, EC 2.4.2.14). Catalysed by amidophosphoribosyltransferase: purF (B12L_0500).
2. 5-Phosphoribosylamine <=> 5'-Phosphoribosylglycinamide. ATP + 5-Phosphoribosylamine + Glycine <=> ADP + Orthophosphate + 5'-Phosphoribosylglycinamide (R04144, EC 6.3.4.13). Catalysed by phosphoribosylamine---glycine ligase: purD (B12L_0498).
3. 5'-Phosphoribosylglycinamide <=> 5'-Phosphoribosyl-N-formylglycinamide. Formate + ATP + 5'-Phosphoribosylglycinamide <=> ADP + Orthophosphate + 5'-Phosphoribosyl-N-formylglycinamide (R06974, EC 6.3.1.21). Catalysed by phosphoribosylglycinamide formyltransferase 2: B12L_0509.
4. 5'-Phosphoribosyl-N-formylglycinamide <=> 2-(Formamido)-N1-(5'-phosphoribosyl)acetamidine. ATP + 5'-Phosphoribosyl-N-formylglycinamide + L-Glutamine + H2O <=> ADP + Orthophosphate + 2-(Formamido)-N1-(5'-phosphoribosyl)acetamidine + L-Glutamate (R04463, EC 6.3.5.3). Catalysed by phosphoribosylformylglycinamidine synthase: B12L_0507.
5. 2-(Formamido)-N1-(5'-phosphoribosyl)acetamidine <=> Aminoimidazole ribotide. ATP + 2-(Formamido)-N1-(5'-phosphoribosyl)acetamidine <=> ADP + Orthophosphate + Aminoimidazole ribotide (R04208, EC 6.3.3.1). Catalysed by phosphoribosylformylglycinamidine cyclo-ligase: purM (B12L_0499).
6. Aminoimidazole ribotide <=> 5-Carboxyamino-1-(5-phospho-D-ribosyl)imidazole. ATP + Aminoimidazole ribotide + HCO3- <=> ADP + Orthophosphate + 5-Carboxyamino-1-(5-phospho-D-ribosyl)imidazole (R07404, EC 6.3.4.18). Catalysed by 5-(carboxyamino)imidazole ribonucleotide synthase: purK (B12L_0486).
7. 5-Carboxyamino-1-(5-phospho-D-ribosyl)imidazole <=> 1-(5-Phospho-D-ribosyl)-5-amino-4-imidazolecarboxylate (R07405, EC 5.4.99.18). Catalysed by 5-(carboxyamino)imidazole ribonucleotide mutase: purE (B12L_0485).
8. 1-(5-Phospho-D-ribosyl)-5-amino-4-imidazolecarboxylate <=> 1-(5'-Phosphoribosyl)-5-amino-4-(N-succinocarboxamide)-imidazole. ATP + 1-(5-Phospho-D-ribosyl)-5-amino-4-imidazolecarboxylate + L-Aspartate <=> ADP + Orthophosphate + 1-(5'-Phosphoribosyl)-5-amino-4-(N-succinocarboxamide)-imidazole (R04591, EC 6.3.2.6). Catalysed by phosphoribosylaminoimidazole-succinocarboxamide synthase: purC (B12L_0508).
9. 1-(5'-Phosphoribosyl)-5-amino-4-(N-succinocarboxamide)-imidazole <=> 1-(5'-Phosphoribosyl)-5-amino-4-imidazolecarboxamide. 1-(5'-Phosphoribosyl)-5-amino-4-(N-succinocarboxamide)-imidazole <=> Fumarate + 1-(5'-Phosphoribosyl)-5-amino-4-imidazolecarboxamide (R04559, EC 4.3.2.2). Catalysed by adenylosuccinate lyase: purB (B12L_1318).
10. 1-(5'-Phosphoribosyl)-5-amino-4-imidazolecarboxamide <=> 1-(5'-Phosphoribosyl)-5-formamido-4-imidazolecarboxamide. 10-Formyltetrahydrofolate + 1-(5'-Phosphoribosyl)-5-amino-4-imidazolecarboxamide <=> Tetrahydrofolate + 1-(5'-Phosphoribosyl)-5-formamido-4-imidazolecarboxamide (R04560, EC 2.1.2.3). Catalysed by phosphoribosylaminoimidazolecarboxamide formyltransferase / IMP cyclohydrolase: purH (B12L_0940).
11. 1-(5'-Phosphoribosyl)-5-formamido-4-imidazolecarboxamide <=> IMP. IMP + H2O <=> 1-(5'-Phosphoribosyl)-5-formamido-4-imidazolecarboxamide (R01127, EC 3.5.4.10). Catalysed by phosphoribosylaminoimidazolecarboxamide formyltransferase / IMP cyclohydrolase: purH.

Reaction sequence 5
1. L-Aspartate <=> 4-Phospho-L-aspartate. ATP + L-Aspartate <=> ADP + 4-Phospho-L-aspartate (R00480, EC 2.7.2.4). Catalysed by aspartate kinase: B12L_0139.
2. 4-Phospho-L-aspartate <=> L-Aspartate 4-semialdehyde. L-Aspartate 4-semialdehyde + Orthophosphate + NADP+ <=> 4-Phospho-L-aspartate + NADPH + H+ (R02291, EC 1.2.1.11). Catalysed by aspartate-semialdehyde dehydrogenase: asd (B12L_0141).
3. L-Aspartate 4-semialdehyde <=> (2S,4S)-4-Hydroxy-2,3,4,5-tetrahydrodipicolinate. L-Aspartate 4-semialdehyde + Pyruvate <=> (2S,4S)-4-Hydroxy-2,3,4,5-tetrahydrodipicolinate + H2O (R10147, EC 4.3.3.7). Catalysed by 4-hydroxy-tetrahydrodipicolinate synthase: B12L_0151, dapA (B12L_0427).
4. (2S,4S)-4-Hydroxy-2,3,4,5-tetrahydrodipicolinate <=> 2,3,4,5-Tetrahydrodipicolinate. 2,3,4,5-Tetrahydrodipicolinate + NAD+ + H2O <=> (2S,4S)-4-Hydroxy-2,3,4,5-tetrahydrodipicolinate + NADH + H+ (R04198, EC 1.17.1.8). Catalysed by 4-hydroxy-tetrahydrodipicolinate reductase: dapB (B12L_0426). Alternatively: 2,3,4,5-Tetrahydrodipicolinate + NADP+ + H2O <=> (2S,4S)-4-Hydroxy-2,3,4,5-tetrahydrodipicolinate + NADPH + H+ (R04199, EC 1.17.1.8). Catalysed by 4-hydroxy-tetrahydrodipicolinate reductase: dapB.
5. 2,3,4,5-Tetrahydrodipicolinate <=> N-Succinyl-2-L-amino-6-oxoheptanedioate. Succinyl-CoA + 2,3,4,5-Tetrahydrodipicolinate + H2O <=> CoA + N-Succinyl-2-L-amino-6-oxoheptanedioate (R04365, EC 2.3.1.117). Catalysed by 2,3,4,5-tetrahydropyridine-2,6-dicarboxylate N-succinyltransferase: dapD (B12L_1386).
6. N-Succinyl-2-L-amino-6-oxoheptanedioate <=> N-Succinyl-LL-2,6-diaminoheptanedioate. N-Succinyl-LL-2,6-diaminoheptanedioate + 2-Oxoglutarate <=> N-Succinyl-2-L-amino-6-oxoheptanedioate + L-Glutamate (R04475, EC 2.6.1.17). Catalysed by acetylornithine/N-succinyldiaminopimelate aminotransferase: B12L_0603.
7. N-Succinyl-LL-2,6-diaminoheptanedioate <=> LL-2,6-Diaminoheptanedioate. N-Succinyl-LL-2,6-diaminoheptanedioate + H2O <=> Succinate + LL-2,6-Diaminoheptanedioate (R02734, EC 3.5.1.18). Catalysed by succinyl-diaminopimelate desuccinylase: dapE (B12L_1668).
8. LL-2,6-Diaminoheptanedioate <=> meso-2,6-Diaminoheptanedioate (R02735, EC 5.1.1.7). Catalysed by diaminopimelate epimerase: dapF (B12L_0564).
9. meso-2,6-Diaminoheptanedioate <=> L-Lysine. meso-2,6-Diaminoheptanedioate <=> L-Lysine + CO2 (R00451, EC 4.1.1.20). Catalysed by diaminopimelate decarboxylase: B12L_1685.

Reaction sequence 6 (genes listed for only part of it)
1. L-Aspartate <=> 4-Phospho-L-aspartate. Reaction R00480 (B12L_0139), as in step 1 of reaction sequence 5.
2. 4-Phospho-L-aspartate <=> L-Aspartate 4-semialdehyde. Reaction R02291 (asd), as in step 2 of reaction sequence 5.
3. L-Aspartate 4-semialdehyde <=> L-Homoserine. L-Homoserine + NAD+ <=> L-Aspartate 4-semialdehyde + NADH + H+ (R01773, EC 1.1.1.3). Catalysed by homoserine dehydrogenase: B12L_1682. Alternatively: L-Homoserine + NADP+ <=> L-Aspartate 4-semialdehyde + NADPH + H+ (R01775, EC 1.1.1.3). Catalysed by homoserine dehydrogenase: B12L_1682.
4. L-Homoserine <=> O-Succinyl-L-homoserine. Succinyl-CoA + L-Homoserine <=> CoA + O-Succinyl-L-homoserine (R01777, EC 2.3.1.46). Catalysed by homoserine O-succinyltransferase/O-acetyltransferase: metA (B12L_0255).
5. O-Succinyl-L-homoserine <=> L-Cystathionine. O-Succinyl-L-homoserine + L-Cysteine <=> L-Cystathionine + Succinate (R03260, EC 2.5.1.48). Catalysed by cystathionine gamma-synthase: B12L_0457.
6. From the product of step 3: L-Homoserine <=> O-Phospho-L-homoserine. ATP + L-Homoserine <=> ADP + O-Phospho-L-homoserine (R01771, EC 2.7.1.39). Catalysed by homoserine kinase: B12L_1681.
7. O-Phospho-L-homoserine <=> L-Cystathionine. Reaction R13363. No gene is listed for this step.
8. L-Cystathionine <=> L-Homocysteine. L-Cystathionine + H2O <=> L-Homocysteine + Ammonia + Pyruvate (R01286, EC 4.4.1.13). Catalysed by cysteine-S-conjugate beta-lyase: B12L_0556; cysteine-S-conjugate beta-lyase: B12L_0736.
9. L-Homocysteine <=> L-Methionine. 5-Methyltetrahydropteroyltri-L-glutamate + L-Homocysteine <=> Tetrahydropteroyltri-L-glutamate + L-Methionine (R04405, EC 2.1.1.14). Catalysed by 5-methyltetrahydropteroyltriglutamate--homocysteine methyltransferase: metE (B12L_0888).

Reaction sequence 7
1. L-Glutamine <=> Carbamoyl phosphate. 2 ATP + L-Glutamine + HCO3- + H2O <=> 2 ADP + Orthophosphate + L-Glutamate + Carbamoyl phosphate (R00575, EC 6.3.5.5). Catalysed by carbamoyl-phosphate synthase large subunit: carB (B12L_0549); carbamoyl-phosphate synthase small subunit: carA (B12L_0548).
2. Carbamoyl phosphate <=> N-Carbamoyl-L-aspartate. Carbamoyl phosphate + L-Aspartate <=> Orthophosphate + N-Carbamoyl-L-aspartate (R01397, EC 2.1.3.2). Catalysed by aspartate carbamoyltransferase catalytic subunit: pyrB (B12L_0892); aspartate carbamoyltransferase regulatory subunit: B12L_0893.
3. N-Carbamoyl-L-aspartate <=> (S)-Dihydroorotate. (S)-Dihydroorotate + H2O <=> N-Carbamoyl-L-aspartate (R01993, EC 3.5.2.3). Catalysed by dihydroorotase: B12L_0894.
4. (S)-Dihydroorotate <=> Orotate. (S)-Dihydroorotate + Quinone <=> Orotate + Hydroquinone (R01868, EC 1.3.5.2). Catalysed by dihydroorotate dehydrogenase: B12L_0408. Alternatively: (S)-Dihydroorotate + NAD+ <=> Orotate + H+ + NADH (R01869, EC 1.3.1.14). Catalysed by dihydroorotate dehydrogenase electron transfer subunit: B12L_0896; dihydroorotate dehydrogenase (NAD+) catalytic subunit: B12L_0897.
5. Orotate + 5-Phospho-alpha-D-ribose 1-diphosphate <=> Orotidine 5'-phosphate. Orotidine 5'-phosphate + Diphosphate <=> Orotate + 5-Phospho-alpha-D-ribose 1-diphosphate (R01870, EC 2.4.2.10). Catalysed by orotate phosphoribosyltransferase: B12L_0224, pyrE (B12L_0898).
6. Orotidine 5'-phosphate <=> UMP. Orotidine 5'-phosphate <=> UMP + CO2 (R00965, EC 4.1.1.23). Catalysed by orotidine-5'-phosphate decarboxylase: pyrF (B12L_0550), pyrF (B12L_0895).

Reaction sequence 8
1. Oxaloacetate + Acetyl-CoA <=> Citrate. Citrate + CoA <=> Acetyl-CoA + H2O + Oxaloacetate (R00351, EC 2.3.3.1). Catalysed by citrate synthase: B12L_1387.
2. Citrate <=> Isocitrate. Citrate <=> cis-Aconitate + H2O (R01325, EC 4.2.1.3). Catalysed by aconitate hydratase: acnA (B12L_1138). Then: Isocitrate <=> cis-Aconitate + H2O (R01900, EC 4.2.1.3). Catalysed by aconitate hydratase: acnA. Alternatively: Citrate <=> Isocitrate (R01324, EC 4.2.1.3). Catalysed by aconitate hydratase: acnA.
3. Isocitrate <=> 2-Oxoglutarate. Isocitrate + NADP+ <=> Oxalosuccinate + NADPH + H+ (R01899, EC 1.1.1.42). Catalysed by isocitrate dehydrogenase: B12L_1002. Then: Oxalosuccinate <=> 2-Oxoglutarate + CO2 (R00268, EC 1.1.1.42). Catalysed by isocitrate dehydrogenase: B12L_1002. Alternatively: Isocitrate + NADP+ <=> 2-Oxoglutarate + CO2 + NADPH + H+ (R00267, EC 1.1.1.42). Catalysed by isocitrate dehydrogenase: B12L_1002.

Reaction sequence 9
1. D-Fructose 6-phosphate <=> D-Glucosamine 6-phosphate. L-Glutamine + D-Fructose 6-phosphate <=> L-Glutamate + D-Glucosamine 6-phosphate (R00768, EC 2.6.1.16). Catalysed by glutamine---fructose-6-phosphate transaminase (isomerizing): glmS (B12L_0442).
2. D-Glucosamine 6-phosphate <=> alpha-D-Glucosamine 1-phosphate. alpha-D-Glucosamine 1-phosphate <=> D-Glucosamine 6-phosphate (R02060, EC 5.4.2.10). Catalysed by phosphoglucosamine mutase: glmM (B12L_0430).
3. alpha-D-Glucosamine 1-phosphate <=> N-Acetyl-alpha-D-glucosamine 1-phosphate. Acetyl-CoA + alpha-D-Glucosamine 1-phosphate <=> CoA + N-Acetyl-alpha-D-glucosamine 1-phosphate (R05332, EC 2.3.1.157). Catalysed by bifunctional UDP-N-acetylglucosamine pyrophosphorylase / glucosamine-1-phosphate N-acetyltransferase: glmU (B12L_0716).
4. N-Acetyl-alpha-D-glucosamine 1-phosphate <=> UDP-N-acetyl-alpha-D-glucosamine. UTP + N-Acetyl-alpha-D-glucosamine 1-phosphate <=> Diphosphate + UDP-N-acetyl-alpha-D-glucosamine (R00416, EC 2.7.7.23). Catalysed by bifunctional UDP-N-acetylglucosamine pyrophosphorylase / glucosamine-1-phosphate N-acetyltransferase: glmU.
5. UDP-N-acetyl-alpha-D-glucosamine <=> UDP-N-acetyl-3-(1-carboxyvinyl)-D-glucosamine. Phosphoenolpyruvate + UDP-N-acetyl-alpha-D-glucosamine <=> UDP-N-acetyl-3-(1-carboxyvinyl)-D-glucosamine + Orthophosphate (R00660, EC 2.5.1.7). Catalysed by UDP-N-acetylglucosamine 1-carboxyvinyltransferase: murA (B12L_1689).
6. UDP-N-acetyl-3-(1-carboxyvinyl)-D-glucosamine <=> UDP-N-acetylmuramate. UDP-N-acetylmuramate + NAD+ <=> UDP-N-acetyl-3-(1-carboxyvinyl)-D-glucosamine + NADH + H+ (R03191, EC 1.3.1.98). Catalysed by UDP-N-acetylmuramate dehydrogenase: B12L_1603. Alternatively: UDP-N-acetylmuramate + NADP+ <=> UDP-N-acetyl-3-(1-carboxyvinyl)-D-glucosamine + NADPH + H+ (R03192, EC 1.3.1.98). Catalysed by UDP-N-acetylmuramate dehydrogenase: B12L_1603.

Reaction sequence 10
1. Glycerone phosphate <=> D-Glyceraldehyde 3-phosphate. D-Glyceraldehyde 3-phosphate <=> Glycerone phosphate (R01015, EC 5.3.1.1). Catalysed by triosephosphate isomerase (TIM): tpiA (B12L_0915).
2. D-Glyceraldehyde 3-phosphate <=> 3-Phospho-D-glyceroyl phosphate. D-Glyceraldehyde 3-phosphate + Orthophosphate + NAD+ <=> 3-Phospho-D-glyceroyl phosphate + NADH + H+ (R01061, EC 1.2.1.12). Catalysed by glyceraldehyde 3-phosphate dehydrogenase (phosphorylating): gap (B12L_1178).
3. 3-Phospho-D-glyceroyl phosphate <=> 3-Phospho-D-glycerate. ATP + 3-Phospho-D-glycerate <=> ADP + 3-Phospho-D-glyceroyl phosphate (R01512, EC 2.7.2.3). Catalysed by phosphoglycerate kinase: B12L_0914.
4. 3-Phospho-D-glycerate <=> 2-Phospho-D-glycerate. 2-Phospho-D-glycerate <=> 3-Phospho-D-glycerate (R01518, EC 5.4.2.11). Catalysed by 2,3-bisphosphoglycerate-dependent phosphoglycerate mutase: B12L_1030, B12L_1502.
5. 2-Phospho-D-glycerate <=> Phosphoenolpyruvate. 2-Phospho-D-glycerate <=> Phosphoenolpyruvate + H2O (R00658, EC 4.2.1.11). Catalysed by enolase 1/2/3: eno (B12L_0648).
6. Phosphoenolpyruvate <=> Pyruvate. ATP + Pyruvate <=> ADP + Phosphoenolpyruvate (R00200, EC 2.7.1.40). Catalysed by pyruvate kinase: pyk (B12L_0681).

Reaction sequence 11
1. L-Glutamate <=> N-Acetyl-L-glutamate. Acetyl-CoA + L-Glutamate <=> CoA + N-Acetyl-L-glutamate (R00259, EC 2.3.1.1). Catalysed by glutamate N-acetyltransferase / amino-acid N-acetyltransferase: B12L_0601.
2. N-Acetyl-L-glutamate <=> N-Acetyl-L-glutamate 5-phosphate. ATP + N-Acetyl-L-glutamate <=> ADP + N-Acetyl-L-glutamate 5-phosphate (R02649, EC 2.7.2.8). Catalysed by acetylglutamate kinase: argB (B12L_0602).
3. N-Acetyl-L-glutamate 5-phosphate <=> N-Acetyl-L-glutamate 5-semialdehyde. N-Acetyl-L-glutamate 5-semialdehyde + Orthophosphate + NADP+ <=> N-Acetyl-L-glutamate 5-phosphate + NADPH + H+ (R03443, EC 1.2.1.38). Catalysed by N-acetyl-gamma-glutamyl-phosphate reductase: argC (B12L_0600).
4. N-Acetyl-L-glutamate 5-semialdehyde <=> N-Acetylornithine. N-Acetylornithine + 2-Oxoglutarate <=> N-Acetyl-L-glutamate 5-semialdehyde + L-Glutamate (R02283, EC 2.6.1.11). Catalysed by acetylornithine/N-succinyldiaminopimelate aminotransferase: B12L_0603.
5. N-Acetylornithine <=> L-Ornithine. N-Acetylornithine + L-Glutamate <=> L-Ornithine + N-Acetyl-L-glutamate (R02282, EC 2.3.1.35). Catalysed by glutamate N-acetyltransferase / amino-acid N-acetyltransferase: B12L_0601.

Reaction sequence 12
1. L-Aspartate <=> Iminoaspartate. L-Aspartate + Oxygen <=> Iminoaspartate + Hydrogen peroxide (R00481, EC 1.4.3.16). Catalysed by L-aspartate oxidase: nadB (B12L_1163).
2. Iminoaspartate <=> Quinolinate. Quinolinate + 2 H2O + Orthophosphate <=> Iminoaspartate + Glycerone phosphate (R04292, EC 2.5.1.72). Catalysed by quinolinate synthase: nadA (B12L_1164).
3. Quinolinate <=> Nicotinate D-ribonucleotide. Nicotinate D-ribonucleotide + Diphosphate + CO2 <=> Quinolinate + 5-Phospho-alpha-D-ribose 1-diphosphate (R03348, EC 2.4.2.19). Catalysed by nicotinate-nucleotide pyrophosphorylase (carboxylating): nadC (B12L_1162).
4. Nicotinate D-ribonucleotide <=> Deamino-NAD+. ATP + Nicotinate D-ribonucleotide <=> Diphosphate + Deamino-NAD+ (R03005, EC 2.7.7.18). Catalysed by nicotinate-nucleotide adenylyltransferase: nadD (B12L_0641).
5. Deamino-NAD+ <=> NAD+. ATP + Deamino-NAD+ + L-Glutamine + H2O <=> AMP + Diphosphate + NAD+ + L-Glutamate (R00257, EC 6.3.5.1). Catalysed by NAD+ synthase (glutamine-hydrolysing): B12L_0724.

Reaction sequence 13
1. alpha-D-Glucose <=> alpha-D-Glucose 6-phosphate. ATP + alpha-D-Glucose <=> ADP + alpha-D-Glucose 6-phosphate (R01786, EC 2.7.1.2). Catalysed by glucokinase: B12L_0144, B12L_0780, B12L_1196, B12L_1412. Alternatively: Polyphosphate + alpha-D-Glucose <=> Polyphosphate + alpha-D-Glucose 6-phosphate (R02189, EC 2.7.1.63). Catalysed by polyphosphate glucokinase: B12L_1266.
2. alpha-D-Glucose 6-phosphate <=> D-Glucose 1-phosphate. D-Glucose 1-phosphate <=> alpha-D-Glucose 6-phosphate (R00959, EC 5.4.2.2). Catalysed by phosphoglucomutase: pgm (B12L_1523).
3. D-Glucose 1-phosphate <=> UDP-glucose. UTP + D-Glucose 1-phosphate <=> Diphosphate + UDP-glucose (R00289, EC 2.7.7.9). Catalysed by UTP--glucose-1-phosphate uridylyltransferase: B12L_0946.

Reaction sequence 14
1. D-Galactose <=> alpha-D-Galactose (R10619, EC 5.1.3.3). Catalysed by aldose 1-epimerase: B12L_1181, B12L_1182.
2. alpha-D-Galactose <=> alpha-D-Galactose 1-phosphate. ATP + alpha-D-Galactose <=> ADP + alpha-D-Galactose 1-phosphate (R01092, EC 2.7.1.6). Catalysed by galactokinase: galK (B12L_0411).
3. alpha-D-Galactose 1-phosphate + UDP-glucose <=> UDP-alpha-D-galactose + D-Glucose 1-phosphate. UDP-glucose + alpha-D-Galactose 1-phosphate <=> D-Glucose 1-phosphate + UDP-alpha-D-galactose (R00955, EC 2.7.7.12). Catalysed by UDPglucose--hexose-1-phosphate uridylyltransferase: galT (B12L_0410), B12L_1822.
4. UDP-alpha-D-galactose <=> UDP-glucose. UDP-glucose <=> UDP-alpha-D-galactose (R00291, EC 5.1.3.2). Catalysed by UDP-glucose 4-epimerase: galE (B12L_1513).

Reaction sequence 15
1. 3-Methyl-2-oxobutanoic acid + Acetyl-CoA <=> alpha-Isopropylmalate. alpha-Isopropylmalate + CoA <=> Acetyl-CoA + 3-Methyl-2-oxobutanoic acid + H2O (R01213, EC 2.3.3.13). Catalysed by 2-isopropylmalate synthase: leuA (B12L_0159).
2. alpha-Isopropylmalate => (2R,3S)-3-Isopropylmalate. alpha-Isopropylmalate <=> 2-Isopropylmaleate + H2O (R03968, EC 4.2.1.33). Catalysed by 3-isopropylmalate/(R)-2-methylmalate dehydratase large subunit: leuC (B12L_1700); 3-isopropylmalate/(R)-2-methylmalate dehydratase small subunit: leuD (B12L_1699). Then: (2R,3S)-3-Isopropylmalate <=> 2-Isopropylmaleate + H2O (R04001, EC 4.2.1.33). Catalysed by 3-isopropylmalate/(R)-2-methylmalate dehydratase large subunit: leuC; 3-isopropylmalate/(R)-2-methylmalate dehydratase small subunit: leuD.
3. (2R,3S)-3-Isopropylmalate <=> 4-Methyl-2-oxopentanoate. (2R,3S)-3-Isopropylmalate + NAD+ <=> (2S)-2-Isopropyl-3-oxosuccinate + NADH + H+ (R04426, EC 1.1.1.85). Catalysed by 3-isopropylmalate dehydrogenase: B12L_0403. Then: 4-Methyl-2-oxopentanoate + CO2 <=> (2S)-2-Isopropyl-3-oxosuccinate (R01652). Non-enzymatic.

Reaction sequence 16
1. D-Glucose 1-phosphate <=> dTDP-glucose. dTTP + D-Glucose 1-phosphate <=> Diphosphate + dTDP-glucose (R02328, EC 2.7.7.24). Catalysed by glucose-1-phosphate thymidylyltransferase: rfbA (B12L_1737).
2. dTDP-glucose <=> dTDP-4-oxo-6-deoxy-D-glucose. dTDP-glucose <=> dTDP-4-oxo-6-deoxy-D-glucose + H2O (R06513, EC 4.2.1.46). Catalysed by dTDP-glucose 4,6-dehydratase: rfbB (B12L_1739).

Name of this pathway: Metabolic pathways - Bifidobacterium breve 12L
KEGG pathway bbre01100
Class: Pathway map
